Model Exported from COBRA Toolbox (emilpaulitz/PCM), a genome-scale metabolic model of Arabidopsis thaliana: subsystems with one or two reactions (part 2 of 2)

1. geranylgeranyl pyrophosphate synthetase d0, EC 2.5.1.29
   [PR0101] Isopentenyl_diphosphate + [PR010301] trans_trans-Farnesyl_diphosphate <=> Diphosphate, Pyrophosphate + Geranylgeranyl_diphosphate  (chloroplast)
Subsystem: MetaCyc:plaunotol biosynthesis

1. Alternative NAD(P)H-ubiquinone oxidoreductase C1, EC 1.10.3.11
   O2, oxygen + 2 Plastoquinol-9 => 2 H2O, water + 2 Plastoquinone-9  (chloroplast)
   Genes: LOC4329156
Subsystem: Redox cofactors

1. carotenoid beta-end group lyase (decyclizing); 5.5.1.19
   delta-Carotene => alpha-Carotene  (chloroplast)
   Genes: LOC4328572
Subsystem: MetaCyc:alpha-carotene biosynthesis

1. carotenoid beta-end group lyase (decyclizing); 5.5.1.19
   delta-Carotene => alpha-Carotene  (chloroplast)
   Genes: LOC4328572
Subsystem: MetaCyc:lutein biosynthesis

1. L-aspartate:L-glutamine amido-ligase (AMP-forming), EC 6.3.5.4
   H2O, water + Adenosine 5-triphosphate + Aspartate + Glutamine => Diphosphate, Pyrophosphate + Adenosine 5-monophosphate + Glutamate + H+, proton + L-Asparagine  (chloroplast)
Subsystem: MetaCyc:L-asparagine biosynthesis I

1. chorismate:L-glutamine aminotransferase; 2.6.1.85
   Glutamine + H+, proton + Chorismate => Glutamate + 4-Amino-4-deoxychorismate  (chloroplast)
2. 4-amino-4-deoxychorismate pyruvate-lyase; 4.1.3.38
   4-Amino-4-deoxychorismate => Pyruvate + H+, proton + 4-Aminobenzoate; p-ABA  (chloroplast)
   Genes: (AT1G24807 and ASA2 and AT3G55870 and AT5G57890) or (lcl_NC_029258.1_prot_XP_015630317.1_3926 and ASA2 and AT3G55870 and AT5G57890) or (ASB1 and ASA2 and AT3G55870 and AT5G57890) or (AT1G24807 and ASA2 and ASA1 and AT5G57890) or (lcl_NC_029258.1_prot_XP_015630317.1_3926 and ASA2 and ASA1 and AT5G57890) or (ASB1 and ASA2 and ASA1 and AT5G57890)
Subsystem: MetaCyc:4-aminobenzoate biosynthesis I

1. chorismate:L-glutamine aminotransferase; 2.6.1.85
   Glutamine + H+, proton + Chorismate => Glutamate + 4-Amino-4-deoxychorismate  (chloroplast)
2. 4-amino-4-deoxychorismate pyruvate-lyase; 4.1.3.38
   4-Amino-4-deoxychorismate => Pyruvate + H+, proton + 4-Aminobenzoate; p-ABA  (chloroplast)
   Genes: (AT1G24807 and ASA2 and AT3G55870 and AT5G57890) or (lcl_NC_029258.1_prot_XP_015630317.1_3926 and ASA2 and AT3G55870 and AT5G57890) or (ASB1 and ASA2 and AT3G55870 and AT5G57890) or (AT1G24807 and ASA2 and ASA1 and AT5G57890) or (lcl_NC_029258.1_prot_XP_015630317.1_3926 and ASA2 and ASA1 and AT5G57890) or (ASB1 and ASA2 and ASA1 and AT5G57890)
Subsystem: MetaCyc:tetrahydrofolate biosynthesis II

1. 2-isopentenyl-diphosphate:AMP delta2-isopentenyltransferase, EC 2.5.1.27
   Adenosine 5-monophosphate + 2 H+, proton + Dimethylallyl_diphosphate => Diphosphate, Pyrophosphate + N6-Prenyladenosine 5'-phosphate  (chloroplast)
   Genes: LOC107276332 or LOC4334529
Subsystem: MetaCyc:trans-zeatin biosynthesis

1. AMP:diphosphate phospho-D-ribosyltransferase, EC 2.4.2.7
   Diphosphate, Pyrophosphate + Adenosine 5-monophosphate <=> 5-Phosphoribosyl 1-pyrophosphate + Adenine  (chloroplast)
   Genes: APT1
Subsystem: MetaCyc:adenine and adenosine salvage II

1. 2-oxoglutaramate amidohydrolase, EC 3.5.1.111, 3.5.1.3
   H2O, water + 2-Oxoglutaramate => Ammonia + alpha-Ketoglutarate, 2-Oxoglutarate + H+, proton  (chloroplast)
   Genes: AT5G12040
   Note: Imported from aragem model, gpr from Uniprot
Subsystem: MetaCyc:S-methyl-5-thio-alpha-D-ribose 1-phosphate degradation I

1. L-tyrosine:2-oxoglutarate aminotransferase, EC 2.6.1.1, 2.6.1.9
   alpha-Ketoglutarate, 2-Oxoglutarate + H+, proton + L-Tyrosine <=> Glutamate + 3-(4-Hydroxyphenyl)pyruvate  (chloroplast)
   Genes: ASP5 or ASP3 or HISN6B or HPA1 or AAT
Subsystem: MetaCyc:3-(4-hydroxyphenyl)pyruvate biosynthesis

1. L-tyrosine:2-oxoglutarate aminotransferase, EC 2.6.1.1, 2.6.1.9
   alpha-Ketoglutarate, 2-Oxoglutarate + H+, proton + L-Tyrosine <=> Glutamate + 3-(4-Hydroxyphenyl)pyruvate  (chloroplast)
   Genes: ASP5 or ASP3 or HISN6B or HPA1 or AAT
2. 4-hydroxyphenylpyruvate:oxygen oxidoreductase (hydroxylating,decarboxylating); 1.13.11.27
   O2, oxygen + 3-(4-Hydroxyphenyl)pyruvate => CO2, carbon dioxide + Homogentisate  (chloroplast)
   Genes: PDS1
Subsystem: MetaCyc:L-tyrosine degradation I

1. L-cysteinylglycine dipeptidase, EC 3.4.11.1, 3.4.11.2, 3.4.11.23, 3.4.13.-
   H2O, water + Cys-Gly => Glycine + Cysteine  (chloroplast)
   Genes: AT4G30910 or LAP2
   Note: Imported from aragem model, gpr from Uniprot
Subsystem: MetaCyc:gamma-glutamyl cycle

1. L-cysteinylglycine dipeptidase, EC 3.4.11.1, 3.4.11.2, 3.4.11.23, 3.4.13.-
   H2O, water + Cys-Gly => Glycine + Cysteine  (chloroplast)
   Genes: AT4G30910 or LAP2
   Note: Imported from aragem model, gpr from Uniprot
Subsystem: MetaCyc:glutathione degradation

1. GTP:uridine 5'-phosphotransferase, EC 2.7.1.48
   Guanosine triphosphate + Uridine => Guanosine diphosphate + H+, proton + Uridine 5-phosphate  (chloroplast)
   Genes: UKL2 or UK/UPRT1
   Note: Imported from aragem model, gpr from Uniprot
2. UMP:diphosphate phospho-alpha-D-ribosyltransferase, EC 2.4.2.9
   Diphosphate, Pyrophosphate + Uridine 5-phosphate <=> Uracil + 5-Phosphoribosyl 1-pyrophosphate  (chloroplast)
   Genes: UPP
Subsystem: MetaCyc:pyrimidine salvage pathway

1. 1D-myo-inositol-3-phosphate lyase (isomerizing), EC 5.5.1.4
   D-Glucose 6-phosphate => 1D-myo-Inositol 3-phosphate  (chloroplast)
2. 1D-myo-inositol 3-phosphate phosphohydrolase, EC 3.1.3.25
   H2O, water + 1D-myo-Inositol 3-phosphate => Orthophosphate + 2 H+, proton + myo-Inositol  (chloroplast)
   Genes: IMPL1 or IMPL2
   Note: Imported from aragem model, gpr from Uniprot
Subsystem: MetaCyc:myo-inositol biosynthesis

1. ATP:dGDP phosphotransferase, EC 2.7.4.6
   Adenosine 5-triphosphate + H+, proton + dGDP => Adenosine 5-diphosphate + dGTP  (chloroplast)
   Genes: NDPK3 or NDPK2 or AT4G23900
Subsystem: MetaCyc:guanosine deoxyribonucleotides de novo biosynthesis I

1. (R)-S-Lactoylglutathione methylglyoxal-lyase (isomerizing), EC 4.4.1.5
   (R)-S-Lactoylglutathione <=> Glutathione + H+, proton + Methylglyoxal  (chloroplast)
   Genes: AT1G67280
Subsystem: MetaCyc:methylglyoxal degradation I

1. (R)-S-Lactoylglutathione methylglyoxal-lyase (isomerizing), EC 4.4.1.5
   (R)-S-Lactoylglutathione <=> Glutathione + H+, proton + Methylglyoxal  (chloroplast)
   Genes: AT1G67280
Subsystem: MetaCyc:methylglyoxal degradation VIII

1. p-cumic alcohol:NAD+ oxidoreductase, EC 1.2.1.8
   H2O, water + NAD+ + Betaine aldehyde <=> NADH + 2 H+, proton + Betaine  (chloroplast)
   Genes: ALDH10A8
   Note: Imported from aragem model, gpr from Uniprot
Subsystem: MetaCyc:glycine betaine biosynthesis III (plants)

1. ATP:4-amino-5-hydroxymethyl-2-methylpyrimidine 5-phosphotransferase, EC 2.7.1.49
   Adenosine 5-triphosphate + H+, proton + 4-Amino-5-hydroxymethyl-2-methylpyrimidine => Adenosine 5-diphosphate + 4-Amino-2-methyl-5-(phosphooxymethyl)pyrimidine  (chloroplast)
   Genes: TH1
   Note: Imported from aragem model, gpr from Uniprot
2. ATP:4-amino-2-methyl-5-phosphomethylpyrimidine phosphotransferase, EC 2.7.4.7
   Adenosine 5-triphosphate + 4-Amino-2-methyl-5-(phosphooxymethyl)pyrimidine => Adenosine 5-diphosphate + 2 H+, proton + 4-Amino-5-hydroxymethyl-2-methylpyrimidine diphosphate  (chloroplast)
   Genes: A0A0B2SKQ5
   Note: Imported from aragem model, gpr from Uniprot
Subsystem: MetaCyc:hydroxymethylpyrimidine salvage

1. 5-amino-1-(5-phospho-D-ribosyl)imidazole formate-lyase (decarboxylating, 4-amino-2-methyl-5-phosphomethylpyrimidine-forming), EC 4.1.99.17
   S-Adenosylmethionine + 5-Aminoimidazole ribonucleotide <=> Formate + L-Methionine + H+, proton + 5'-Deoxyadenosine + 4-Amino-2-methyl-5-(phosphooxymethyl)pyrimidine + CO  (chloroplast)
   Genes: THIC
2. ATP:4-amino-2-methyl-5-phosphomethylpyrimidine phosphotransferase, EC 2.7.4.7
   Adenosine 5-triphosphate + 4-Amino-2-methyl-5-(phosphooxymethyl)pyrimidine => Adenosine 5-diphosphate + 2 H+, proton + 4-Amino-5-hydroxymethyl-2-methylpyrimidine diphosphate  (chloroplast)
   Genes: A0A0B2SKQ5
   Note: Imported from aragem model, gpr from Uniprot
Subsystem: MetaCyc:4-amino-2-methyl-5-diphosphomethylpyrimidine biosynthesis I

1. ATP:selenate adenylyltransferase, EC 2.7.7.4
   Adenosine 5-triphosphate + H+, proton + Selenate => Diphosphate, Pyrophosphate + Adenylyl selenate  (chloroplast)
   Genes: APS3 or APS4 or APS1 or APS2
   Note: Imported from aragem model, gpr from Uniprot
Subsystem: MetaCyc:selenate reduction

1. 7,9,7',9'-tetracis-lycopene cis-trans-isomerase, EC 5.2.1.13
   7,9,7',9'-tetracis-Lycopene => Lycopene  (chloroplast)
   Genes: CRTISO
   Note: Imported from aragem model, gpr from Uniprot
Subsystem: Carotenoid biosynthesis

1. 7,9,7',9'-tetracis-lycopene cis-trans-isomerase, EC 5.2.1.13
   7,9,7',9'-tetracis-Lycopene => Lycopene  (chloroplast)
   Genes: CRTISO
   Note: Imported from aragem model, gpr from Uniprot
2. 9,15,9'-tricis-zeta-carotene cis-trans-isomerase, EC 5.2.1.12
   9,15,9'-tricis-zeta-Carotene <=> 9,9'-dicis-zeta-Carotene  (chloroplast)
   Genes: Z-ISO
Subsystem: MetaCyc:trans-lycopene biosynthesis II (oxygenic phototrophs and green sulfur bacteria)

1. geranyl-diphosphate:isopentenyl-diphosphate transtransferase (adding 7 isopentenyl units), EC 2.5.1.84
   3 H+, proton + 7 [PR0101] Isopentenyl_diphosphate + Geranyl_diphosphate => 7 Diphosphate, Pyrophosphate + all-trans-Nonaprenyl diphosphate  (chloroplast)
   Genes: Os05g0582300 or Os12g0271700
   Note: Imported from aragem model, gpr from Uniprot
Subsystem: MetaCyc:nonaprenyl diphosphate biosynthesis I

1. geranylgeranyl-diphosphate:isopentenyl-diphosphate transtransferase (adding 5 isopentenyl units; 2.5.1.85
   3 H+, proton + 5 [PR0101] Isopentenyl_diphosphate + Geranylgeranyl_diphosphate => 5 Diphosphate, Pyrophosphate + all-trans-Nonaprenyl diphosphate  (chloroplast)
   Genes: SPS2 or SPS1
Subsystem: MetaCyc:nonaprenyl diphosphate biosynthesis II

1. L-arginine amidinohydrolase, EC 3.5.3.1
   H2O, water + L-Arginine <=> L-Ornithine + Urea  (chloroplast)
   Genes: ARGAH2
   Note: Imported from aragem model, gpr from Uniprot
2. L-ornithine:2-oxo-acid aminotransferase, EC 2.6.1.13
   alpha-Ketoglutarate, 2-Oxoglutarate + L-Ornithine + H+, proton <=> Glutamate + L-glutamic  (chloroplast)
   Genes: GRMZM2G119583_T02.CDS or GRMZM2G119583_T01.CDS or GRMZM2G005973_T01.CDS
   Note: Evidence and GPR from Uniprot or BRENDA
Subsystem: MetaCyc:L-arginine degradation I (arginase pathway)

1. L-arginine amidinohydrolase, EC 3.5.3.1
   H2O, water + L-Arginine <=> L-Ornithine + Urea  (chloroplast)
   Genes: ARGAH2
   Note: Imported from aragem model, gpr from Uniprot
Subsystem: MetaCyc:putrescine biosynthesis III

1. chorismate hydroxymutase, EC 5.4.4.2
   2 H+, proton + Chorismate <=> Isochorismate  (chloroplast)
   Genes: ICS2 or EDS16
Subsystem: MetaCyc:salicylate biosynthesis I

1. chorismate hydroxymutase, EC 5.4.4.2
   2 H+, proton + Chorismate <=> Isochorismate  (chloroplast)
   Genes: ICS2 or EDS16
Subsystem: MetaCyc:salicylate biosynthesis II

1. chorismate hydroxymutase, EC 5.4.4.2
   2 H+, proton + Chorismate <=> Isochorismate  (chloroplast)
   Genes: ICS2 or EDS16
2. Isochorismate transporter, precursor for SA production
   Isochorismate [chloroplast] => Isochorismate [cytosol]
Subsystem: Salicylic acid biosynthesis

1. UDP-glucose:D-glucose-6-phosphate 1-alpha-D-glucosyltransferase, EC 2.4.1.15
   UDP-Glucose + D-Glucose 6-phosphate => Uridine diphosphate + H+, proton + alpha,alpha'-Trehalose 6-phosphate  (chloroplast)
   Genes: Potri.001G139500 or Potri.006G175500 or Potri.015G074000 or Potri.010G104500 or Potri.018G097700 or Potri.008G136500 or Potri.012G078500 or Potri.011G070900 or Potri.003G094500 or Potri.004G061500 or Potri.001G383600 or Potri.011G103900 or Potri.004G064600
   Note: Evidence and GPR from Uniprot or BRENDA
2. trehalose-6-phosphate phosphohydrolase, EC 3.1.3.12
   H2O, water + alpha,alpha'-Trehalose 6-phosphate => Orthophosphate + 2 H+, proton + alpha,alpha-Trehalose  (chloroplast)
   Genes: A0AAN7RLJ0
   Note: Imported from aragem model, gpr from Uniprot
Subsystem: MetaCyc:trehalose biosynthesis I

1. UMP:diphosphate phospho-alpha-D-ribosyltransferase, EC 2.4.2.9
   Diphosphate, Pyrophosphate + Uridine 5-phosphate <=> Uracil + 5-Phosphoribosyl 1-pyrophosphate  (chloroplast)
   Genes: UPP
Subsystem: MetaCyc:pyrimidine nucleobases salvage I

1. L-arginine carboxy-lyase (agmatine-forming), EC 4.1.1.19
   L-Arginine => CO2, carbon dioxide + Agmatine  (chloroplast)
   Genes: ADC2 or ADC1
   Note: Imported from aragem model, gpr from Uniprot
2. agmatine amidinohydrolase, EC 3.5.3.11
   H2O, water + Agmatine => Urea + Putrescine  (chloroplast)
   Genes: ARGAH2
   Note: Imported from aragem model, gpr from Uniprot
Subsystem: MetaCyc:putrescine biosynthesis I

1. L-arginine carboxy-lyase (agmatine-forming), EC 4.1.1.19
   L-Arginine => CO2, carbon dioxide + Agmatine  (chloroplast)
   Genes: ADC2 or ADC1
   Note: Imported from aragem model, gpr from Uniprot
Subsystem: MetaCyc:putrescine biosynthesis II

1. O-succinyl-L-homoserine succinate-lyase (adding cysteine), EC 2.5.1.48
   Cysteine + O-Succinyl-L-homoserine <=> Cystathionine + Succinate  (chloroplast)
   Note: Imported from aragem model, gpr from Uniprot
2. L-serine hydro-lyase (adding homocysteine; L-cystathionine-forming), EC 4.2.1.22
   Serine + Homocysteine <=> H2O, water + Cystathionine  (chloroplast)
   Genes: GRMZM2G569855_T02.CDS or GRMZM2G155323_T02.CDS or GRMZM2G082185_T01.CDS or GRMZM2G569855_T01.CDS or GRMZM2G155323_T01.CDS
   Note: Evidence and GPR from Uniprot or BRENDA
Subsystem: MetaCyc:homocysteine and cysteine interconversion

1. acetyl-CoA:oxaloacetate C-acetyltransferase [(pro-S)-carboxymethyl-forming, ADP-phosphorylating], EC 2.3.3.8
   Adenosine 5-triphosphate + CoA + Citrate => Adenosine 5-diphosphate + Orthophosphate + [FA0705] CoA 2:0 [Acetyl coenzyme A] + Oxaloacetate  (chloroplast)
   Note: Imported from aragem model, gpr from Uniprot
Subsystem: MetaCyc:acetyl-CoA biosynthesis from citrate

1. sulfite:oxygen oxidoreductase, EC 1.8.3.1
   H2O, water + O2, oxygen + Sulfite => Hydrogen peroxide + Sulfate  (chloroplast)
   Note: Imported from aragem model, gpr from Uniprot
Subsystem: MetaCyc:sulfite oxidation IV (sulfite oxidase)

1. 1D-myo-inositol-3-phosphate lyase (isomerizing), EC 5.5.1.4
   D-Glucose 6-phosphate => 1D-myo-Inositol 3-phosphate  (chloroplast)
2. ATP:1D-myo-inositol 3-phosphotransferase;, EC 2.7.1.64
   Adenosine 5-triphosphate + H+, proton + myo-Inositol => Adenosine 5-diphosphate + 1D-myo-Inositol 3-phosphate  (chloroplast)
   Genes: unknown gene
   Note: Evidence and GPR from Uniprot or BRENDA
Subsystem: MetaCyc:1D-myo-inositol hexakisphosphate biosynthesis III (Spirodela polyrrhiza)

1. deoxycytidine aminohydrolase, EC 3.5.4.5
   H2O, water + H+, proton + Deoxycytidine => Ammonia + Deoxyuridine  (chloroplast)
   Genes: Potri.006G150600 or Potri.018G066400
   Note: Evidence and GPR from Uniprot or BRENDA
2. ATP:deoxyuridine 5'-phosphotransferase, EC 2.7.1.145, 2.7.1.21
   Adenosine 5-triphosphate + H+, proton + Deoxyuridine => Adenosine 5-diphosphate + dUMP  (chloroplast)
   Note: Imported from aragem model, gpr from Uniprot
Subsystem: MetaCyc:pyrimidine deoxyribonucleosides salvage

1. acetaldehyde:NAD+ oxidoreductase (CoA-acetylating), EC 1.2.1.10
   NAD+ + CoA + Acetaldehyde <=> NADH + [FA0705] CoA 2:0 [Acetyl coenzyme A] + H+, proton  (chloroplast)
   Note: Imported from aragem model, gpr from Uniprot
Subsystem: Benzoate degradation

1. acetaldehyde:NAD+ oxidoreductase (CoA-acetylating), EC 1.2.1.10
   NAD+ + CoA + Acetaldehyde <=> NADH + [FA0705] CoA 2:0 [Acetyl coenzyme A] + H+, proton  (chloroplast)
   Note: Imported from aragem model, gpr from Uniprot
Subsystem: Degradation of aromatic compounds

1. acetaldehyde:NAD+ oxidoreductase (CoA-acetylating), EC 1.2.1.10
   NAD+ + CoA + Acetaldehyde <=> NADH + [FA0705] CoA 2:0 [Acetyl coenzyme A] + H+, proton  (chloroplast)
   Note: Imported from aragem model, gpr from Uniprot
Subsystem: Dioxin degradation

1. acetaldehyde:NAD+ oxidoreductase (CoA-acetylating), EC 1.2.1.10
   NAD+ + CoA + Acetaldehyde <=> NADH + [FA0705] CoA 2:0 [Acetyl coenzyme A] + H+, proton  (chloroplast)
   Note: Imported from aragem model, gpr from Uniprot
Subsystem: Xylene degradation

1. glutathione:dehydroascorbate oxidoreductase, EC 1.8.5.1
   2 Glutathione + Dehydroascorbate => Ascorbate + Glutathione disulfide  (chloroplast)
   Genes: DHAR3
   Note: Imported from aragem model, gpr from Uniprot
2. L-ascorbate:oxygen oxidoreductase, EC 1.10.3.3
   O2, oxygen + 2 Ascorbate => 2 H2O, water + 2 Dehydroascorbate  (chloroplast)
   Note: Imported from aragem model, gpr from Uniprot
Subsystem: Ascorbate and aldarate metabolism

1. L-glutamate:NAD+ oxidoreductase (deaminating), EC 1.4.1.14, 1.4.1.2, 1.4.1.3
   H2O, water + NAD+ + Glutamate <=> NADH + Ammonia + alpha-Ketoglutarate, 2-Oxoglutarate + H+, proton  (chloroplast)
   Genes: GLT1
   Note: Imported from aragem model, gpr from Uniprot
Subsystem: MetaCyc:L-glutamate degradation I

1. protoheme,reduced ferredoxin:oxygen oxidoreductase (alpha-methene-oxidizing, hydroxylating), EC 1.14.15.20
   3 O2, oxygen + 8 H+, proton + 6 Reduced ferredoxin + Heme => 3 H2O, water + 6 Oxidized ferredoxin + Fe2+ + CO + Biliverdin  (chloroplast)
   Genes: A0ABD1G529 or A0ABD1G539 or A0ABD1G567
   Note: Imported from aragem model, gpr from Uniprot
2. (3Z)-phytochromobilin:ferredoxin oxidoreductase, EC 1.3.7.4
   4 H+, proton + 2 Reduced ferredoxin + Biliverdin => 2 Oxidized ferredoxin + (3Z)-Phytochromobilin  (chloroplast)
   Genes: HY2
   Note: Evidence and GPR from Uniprot or BRENDA
Subsystem: MetaCyc:phytochromobilin biosynthesis

1. acetyl-CoA:aralkylamine N-acetyltransferase, EC 2.3.1.87
   [FA0705] CoA 2:0 [Acetyl coenzyme A] + Serotonin => CoA + N-Acetylserotonin  (chloroplast)
   Genes: NSI or AT1G26220
   Note: Imported from aragem model, gpr from Uniprot
Subsystem: Tryptophan metabolism

1. geranyl-diphosphate diphosphate-lyase [cyclizing; (4S)-limonene-forming], EC 4.2.3.16
   Geranyl_diphosphate => Diphosphate, Pyrophosphate + (S)-Limonene  (chloroplast)
   Genes: A0A1D6LTV0
   Note: Imported from aragem model, gpr from Uniprot
Subsystem: MetaCyc:monoterpene biosynthesis

1. geranyl-diphosphate diphosphate-lyase [cyclizing; (4S)-limonene-forming], EC 4.2.3.16
   Geranyl_diphosphate => Diphosphate, Pyrophosphate + (S)-Limonene  (chloroplast)
   Genes: A0A1D6LTV0
   Note: Imported from aragem model, gpr from Uniprot
2. geranyl-diphosphate diphosphate-lyase [(3S)-linalool-forming], EC 4.2.3.25
   H2O, water + Geranyl_diphosphate => Diphosphate, Pyrophosphate + (+)-Linalool  (chloroplast)
   Genes: TPS14
   Note: Evidence and GPR from Uniprot or BRENDA
Subsystem: Monoterpenoid biosynthesis

1. ent-copalyl-diphosphate diphosphate-lyase, EC 4.2.3.19
   ent-Copalyl diphosphate => Diphosphate, Pyrophosphate + 3 H+, proton + ent-Kaurene  (chloroplast)
   Genes: GA2
   Note: Imported from aragem model, gpr from Uniprot
2. ent-copalyl-diphosphate lyase, EC 5.5.1.13
   3 H+, proton + Geranylgeranyl_diphosphate => ent-Copalyl diphosphate  (chloroplast)
   Genes: GA1
   Note: Imported from aragem model, gpr from Uniprot
Subsystem: MetaCyc:ent-kaurene biosynthesis I

1. R11100, EC 4.1.99.1, 4.1.99.2, 4.3.1.17, 4.3.3.8
   Dehydroalanine => 2-Iminopropanoate  (chloroplast)
   Genes: P25306
   Note: Evidence and GPR from Uniprot or BRENDA
2. 2-iminopropanoate aminohydrolase, EC 3.5.99.10, 4.1.99.1, 4.1.99.2, 4.3.1.17
   H2O, water + 2-Iminopropanoate => Ammonia + Pyruvate  (chloroplast)
   Genes: P25306
   Note: Evidence and GPR from Uniprot or BRENDA
Subsystem: MetaCyc:D-serine degradation

1. (6S)-6beta-hydroxy-1,4,5,6-tetrahydronicotinamide-adenine dinucleotide hydro-lyase (ATP-hydrolysing, NADH-forming), EC 4.2.1.93
   Adenosine 5-triphosphate + (6S)-6beta-Hydroxy-1,4,5,6-tetrahydronicotinamide-adenine dinucleotide => NADH + Adenosine 5-diphosphate + Orthophosphate + 3 H+, proton  (chloroplast)
   Genes: AT5G19150
   Note: Evidence and GPR from Uniprot or BRENDA
Subsystem: MetaCyc:NADH repair (eukaryotes)

1. (6S)-6beta-hydroxy-1,4,5,6-tetrahydronicotinamide-adenine-dinucleotide-phosphate hydro-lyase (ATP-hydrolysing; NADPH-forming), EC 4.2.1.93
   Adenosine 5-triphosphate + (6S)-6beta-Hydroxy-1,4,5,6-tetrahydronicotinamide-adenine dinucleotide phosphate => NADPH + Adenosine 5-diphosphate + Orthophosphate + H+, proton  (chloroplast)
   Genes: AT5G19150
   Note: Evidence and GPR from Uniprot or BRENDA
Subsystem: MetaCyc:NADPH repair (eukaryotes)

1. ATP:L-methionine S-adenosyltransferase, EC 2.5.1.6
   H2O, water + Adenosine 5-triphosphate + L-Methionine => Orthophosphate + Diphosphate, Pyrophosphate + S-Adenosylmethionine  (chloroplast)
   Genes: GRMZM2G120302_T02.CDS or GRMZM2G120302_T01.CDS
   Note: Evidence and GPR from Uniprot or BRENDA
2. S-adenosyl-L-homocysteine hydrolase, EC 3.13.2.1
   H2O, water + Adenosylhomocysteine => Homocysteine + Adenosine  (chloroplast)
   Genes: Potri.001G320500 or Potri.017G059400
   Note: Evidence and GPR from Uniprot or BRENDA
Subsystem: MetaCyc:L-methionine degradation I (to L-homocysteine)

1. ATP:L-methionine S-adenosyltransferase, EC 2.5.1.6
   H2O, water + Adenosine 5-triphosphate + L-Methionine => Orthophosphate + Diphosphate, Pyrophosphate + S-Adenosylmethionine  (chloroplast)
   Genes: GRMZM2G120302_T02.CDS or GRMZM2G120302_T01.CDS
   Note: Evidence and GPR from Uniprot or BRENDA
Subsystem: MetaCyc:S-adenosyl-L-methionine biosynthesis

1. ATP:L-methionine S-adenosyltransferase, EC 2.5.1.6
   H2O, water + Adenosine 5-triphosphate + L-Methionine => Orthophosphate + Diphosphate, Pyrophosphate + S-Adenosylmethionine  (chloroplast)
   Genes: GRMZM2G120302_T02.CDS or GRMZM2G120302_T01.CDS
   Note: Evidence and GPR from Uniprot or BRENDA
Subsystem: MetaCyc:ethene biosynthesis I (plants)

1. ATP:adenosine 5'-phosphotransferase, EC 2.7.1.20
   Adenosine 5-triphosphate + Adenosine => Adenosine 5-diphosphate + Adenosine 5-monophosphate + H+, proton  (chloroplast)
   Genes: GRMZM2G144245_T01.CDS or GRMZM2G051842_T01.CDS or GRMZM2G171400_T01.CDS or GRMZM2G473104_T01.CDS or GRMZM2G072091_T01.CDS or GRMZM2G121128_T01.CDS or GRMZM2G051842_T02.CDS
   Note: Evidence and GPR from Uniprot or BRENDA
Subsystem: MetaCyc:adenine and adenosine salvage VI

1. cytidine-5'-monophosphate phosphohydrolase, EC 3.1.3.5, 3.1.3.91
   H2O, water + Cytidine 5-monophosphate => Orthophosphate + Cytidine  (chloroplast)
   Genes: GRMZM2G044819_T01.CDS or GRMZM2G044819_T02.CDS or GRMZM2G044819_T03.CDS
   Note: Evidence and GPR from Uniprot or BRENDA
2. uridine 5'-monophosphate phosphohydrolase, EC 3.1.3.5
   H2O, water + Uridine 5-phosphate => Orthophosphate + Uridine  (chloroplast)
   Genes: GRMZM2G044819_T01.CDS or GRMZM2G044819_T02.CDS or GRMZM2G044819_T03.CDS
   Note: Evidence and GPR from Uniprot or BRENDA
Subsystem: MetaCyc:UTP and CTP dephosphorylation I

1. L-ornithine:2-oxo-acid aminotransferase, EC 2.6.1.13
   alpha-Ketoglutarate, 2-Oxoglutarate + L-Ornithine + H+, proton <=> Glutamate + L-glutamic  (chloroplast)
   Genes: GRMZM2G119583_T02.CDS or GRMZM2G119583_T01.CDS or GRMZM2G005973_T01.CDS
   Note: Evidence and GPR from Uniprot or BRENDA
Subsystem: MetaCyc:L-ornithine biosynthesis II

1. AMP aminohydrolase, EC 3.5.4.17, 3.5.4.6
   H2O, water + Adenosine 5-monophosphate + H+, proton => Ammonia + Inosine 5-Monophosphate  (chloroplast)
   Genes: Potri.006G102000 or Potri.016G119300 or Potri.010G034800
   Note: Evidence and GPR from Uniprot or BRENDA
2. IMP:NAD+ oxidoreductase, EC 1.1.1.205
   H2O, water + NAD+ + H+, proton + Inosine 5-Monophosphate <=> NADH + Xanthosine 5'-phosphate  (chloroplast)
   Genes: GRMZM2G035042_T01.CDS
   Note: Evidence and GPR from Uniprot or BRENDA
Subsystem: MetaCyc:adenosine nucleotides degradation I

1. guanosine 5'-monophosphate phosphohydrolase, EC 3.1.3.5
   H2O, water + GMP => Orthophosphate + 2 H+, proton + Guanosine  (chloroplast)
   Genes: GRMZM2G044819_T01.CDS or GRMZM2G044819_T02.CDS or GRMZM2G044819_T03.CDS
   Note: Evidence and GPR from Uniprot or BRENDA
Subsystem: MetaCyc:guanosine nucleotides degradation I

1. guanosine 5'-monophosphate phosphohydrolase, EC 3.1.3.5
   H2O, water + GMP => Orthophosphate + 2 H+, proton + Guanosine  (chloroplast)
   Genes: GRMZM2G044819_T01.CDS or GRMZM2G044819_T02.CDS or GRMZM2G044819_T03.CDS
   Note: Evidence and GPR from Uniprot or BRENDA
Subsystem: MetaCyc:guanosine nucleotides degradation II

1. (2E,6E)-farnesyl-diphosphate:isopentenyl-diphosphate farnesyltranstransferase (adding 3 isopentenyl units), EC 2.5.1.83
   3 H+, proton + 3 [PR0101] Isopentenyl_diphosphate + [PR010301] trans_trans-Farnesyl_diphosphate => 3 Diphosphate, Pyrophosphate + all-trans-Hexaprenyl diphosphate  (chloroplast)
   Genes: GRMZM2G112728_T05.CDS or GRMZM2G163809_T05.CDS or GRMZM2G112728_T03.CDS or GRMZM2G115077_T01.CDS or GRMZM2G112728_T01.CDS or GRMZM2G163809_T03.CDS or GRMZM2G163809_T06.CDS or GRMZM2G112728_T06.CDS or GRMZM2G112728_T04.CDS or GRMZM2G163809_T04.CDS or GRMZM2G112728_T02.CDS or GRMZM2G163809_T01.CDS or GRMZM2G163809_T02.CDS
   Note: Evidence and GPR from Uniprot or BRENDA
Subsystem: MetaCyc:hexaprenyl diphosphate biosynthesis

1. (2E,6E)-farnesyl-diphosphate:isopentenyl-diphosphate farnesyltranstransferase (adding 4 isopentenyl units), EC 2.5.1.30
   3 H+, proton + 4 [PR0101] Isopentenyl_diphosphate + [PR010301] trans_trans-Farnesyl_diphosphate => 4 Diphosphate, Pyrophosphate + all-trans-Heptaprenyl diphosphate  (chloroplast)
   Genes: GRMZM2G112728_T05.CDS or GRMZM2G163809_T05.CDS or GRMZM2G112728_T03.CDS or GRMZM2G115077_T01.CDS or GRMZM2G112728_T01.CDS or GRMZM2G163809_T03.CDS or GRMZM2G163809_T06.CDS or GRMZM2G112728_T06.CDS or GRMZM2G112728_T04.CDS or GRMZM2G163809_T04.CDS or GRMZM2G112728_T02.CDS or GRMZM2G163809_T01.CDS or GRMZM2G163809_T02.CDS
   Note: Evidence and GPR from Uniprot or BRENDA
Subsystem: MetaCyc:heptaprenyl diphosphate biosynthesis

1. 4-hydroxyphenylpyruvate:oxygen oxidoreductase (hydroxylating,decarboxylating); 1.13.11.27
   O2, oxygen + 3-(4-Hydroxyphenyl)pyruvate => CO2, carbon dioxide + Homogentisate  (chloroplast)
   Genes: PDS1
Subsystem: MetaCyc:plastoquinol-9 biosynthesis I

1. (2E,6E)-farnesyl-diphosphate:isopentenyl-diphosphate farnesyltranstransferase (adding 5 isopentenyl units), EC 2.5.1.90
   3 H+, proton + 5 [PR0101] Isopentenyl_diphosphate + [PR010301] trans_trans-Farnesyl_diphosphate => 5 Diphosphate, Pyrophosphate + all-trans-Octaprenyl diphosphate  (chloroplast)
   Genes: GRMZM2G112728_T05.CDS or GRMZM2G163809_T05.CDS or GRMZM2G112728_T03.CDS or GRMZM2G115077_T01.CDS or GRMZM2G112728_T01.CDS or GRMZM2G163809_T03.CDS or GRMZM2G163809_T06.CDS or GRMZM2G112728_T06.CDS or GRMZM2G112728_T04.CDS or GRMZM2G163809_T04.CDS or GRMZM2G112728_T02.CDS or GRMZM2G163809_T01.CDS or GRMZM2G163809_T02.CDS
   Note: Evidence and GPR from Uniprot or BRENDA
Subsystem: MetaCyc:octaprenyl diphosphate biosynthesis

1. dUTP nucleotidohydrolase, EC 3.6.1.23
   H2O, water + H+, proton + dUTP => Diphosphate, Pyrophosphate + dUMP  (chloroplast)
   Genes: unknown gene
   Note: Evidence and GPR from Uniprot or BRENDA
Subsystem: MetaCyc:pyrimidine deoxyribonucleotides dephosphorylation

1. cytidine aminohydrolase, EC 3.5.4.5
   H2O, water + H+, proton + Cytidine => Ammonia + Uridine  (chloroplast)
   Genes: Potri.006G150600 or Potri.018G066400
   Note: Evidence and GPR from Uniprot or BRENDA
Subsystem: MetaCyc:pyrimidine ribonucleosides salvage II

1. urea amidohydrolase, EC 3.5.1.5
   H2O, water + 2 H+, proton + Urea => CO2, carbon dioxide + 2 Ammonia  (chloroplast)
   Genes: Potri.008G177900
   Note: Evidence and GPR from Uniprot or BRENDA
Subsystem: MetaCyc:urea degradation II

1. ATP:pseudouridine 5'-phosphotransferase, EC 2.7.1.83
   Adenosine 5-triphosphate + H+, proton + Pseudouridine => Adenosine 5-diphosphate + Pseudouridine 5'-phosphate  (chloroplast)
   Genes: Potri.004G151600 or Potri.004G152100
   Note: Evidence and GPR from Uniprot or BRENDA
2. uracil hydro-lyase (adding D-ribose 5-phosphate;pseudouridine-5'-phosphate-forming), EC 4.2.1.70
   2 H+, proton + Uracil + D-Ribose 5-phosphate <=> H2O, water + Pseudouridine 5'-phosphate  (chloroplast)
   Genes: Potri.013G154200 or Potri.009G048600 or Potri.002G014366 or Potri.005G199300 or Potri.002G014432 or Potri.005G247000 or Potri.001G254001
   Note: Evidence and GPR from Uniprot or BRENDA
Subsystem: MetaCyc:pseudouridine degradation

1. GDP-alpha-D-mannose 4,6-hydro-lyase (GDP-4-dehydro-alpha-D-rhamnose-forming);, EC 4.2.1.47
   GDP-mannose => H2O, water + GDP-4-dehydro-6-deoxy-D-mannose  (chloroplast)
   Genes: Potri.005G116200 or Potri.007G013900 or GMD1
   Note: Evidence and GPR from Uniprot or BRENDA
Subsystem: MetaCyc:GDP-L-fucose biosynthesis I (from GDP-D-mannose)

1. L-asparagine amidohydrolase, EC 3.5.1.1, 3.5.1.38, 3.5.5.4
   H2O, water + L-Asparagine => Ammonia + Aspartate  (chloroplast)
   Genes: Potri.004G199600 or Potri.006G207700 or Potri.009G161001 or Potri.016G074200 or Potri.002G122900 or Potri.014G080600 or Potri.012G063400 or Potri.014G022900
   Note: Evidence and GPR from Uniprot or BRENDA
Subsystem: MetaCyc:L-asparagine degradation I

1. ATP:guanosine 5'-phosphotransferase, EC 2.7.1.73
   Adenosine 5-triphosphate + H+, proton + Guanosine => Adenosine 5-diphosphate + GMP  (chloroplast)
   Note: Evidence and GPR from Uniprot or BRENDA
Subsystem: MetaCyc:guanine and guanosine salvage III

1. succinate-semialdehyde:NAD+ oxidoreductase, EC 1.2.1.16, 1.2.1.24
   H2O, water + NAD+ + Succinate semialdehyde => NADH + H+, proton + Succinate  (chloroplast)
   Genes: Potri.016G102000 or Potri.010G174000 or Potri.008G081900
   Note: Evidence and GPR from Uniprot or BRENDA
2. 4-aminobutanoate:2-oxoglutarate aminotransferase, EC 2.6.1.19
   alpha-Ketoglutarate, 2-Oxoglutarate + H+, proton + 4-Aminobutanoate <=> Glutamate + Succinate semialdehyde  (chloroplast)
   Genes: Potri.016G018500 or Potri.006G020900
   Note: Evidence and GPR from Uniprot or BRENDA
Subsystem: MetaCyc:4-aminobutanoate degradation I

1. succinate-semialdehyde:NAD+ oxidoreductase, EC 1.2.1.16, 1.2.1.24
   H2O, water + NAD+ + Succinate semialdehyde => NADH + H+, proton + Succinate  (chloroplast)
   Genes: Potri.016G102000 or Potri.010G174000 or Potri.008G081900
   Note: Evidence and GPR from Uniprot or BRENDA
Subsystem: MetaCyc:4-aminobutanoate degradation IV

1. succinate-semialdehyde:NAD+ oxidoreductase, EC 1.2.1.16, 1.2.1.24
   H2O, water + NAD+ + Succinate semialdehyde => NADH + H+, proton + Succinate  (chloroplast)
   Genes: Potri.016G102000 or Potri.010G174000 or Potri.008G081900
   Note: Evidence and GPR from Uniprot or BRENDA
Subsystem: Tyrosine metabolism

1. L-cysteine hydrogen-sulfide-lyase (adding HCN), EC 4.4.1.9
   Cysteine + Hydrogen cyanide <=> H+, proton + Hydrosulfide + 3-Cyano-L-alanine  (chloroplast)
   Genes: Potri.002G160800 or Potri.014G086300
   Note: Evidence and GPR from Uniprot or BRENDA
Subsystem: MetaCyc:cyanide degradation

1. L-cysteine hydrogen-sulfide-lyase (adding HCN), EC 4.4.1.9
   Cysteine + Hydrogen cyanide <=> H+, proton + Hydrosulfide + 3-Cyano-L-alanine  (chloroplast)
   Genes: Potri.002G160800 or Potri.014G086300
   Note: Evidence and GPR from Uniprot or BRENDA
2. L-asparagine hydro-lyase (3-cyanoalanine-forming), EC 3.5.5.4, 4.2.1.65
   H2O, water + 3-Cyano-L-alanine => L-Asparagine  (chloroplast)
   Genes: Potri.004G199600 or Potri.006G207700 or Potri.009G161001 or Potri.016G074200
   Note: Evidence and GPR from Uniprot or BRENDA
Subsystem: MetaCyc:cyanide detoxification I

1. D-mannose-6-phosphate aldose-ketose-isomerase, EC 5.3.1.8
   2 H+, proton + D-Mannose 6-phosphate <=> D-Fructose 6-phosphate  (chloroplast)
   Genes: Potri.004G099100 or Potri.017G115500
   Note: Evidence and GPR from Uniprot or BRENDA
Subsystem: MetaCyc:D-mannose degradation I

1. D-mannose-6-phosphate aldose-ketose-isomerase, EC 5.3.1.8
   2 H+, proton + D-Mannose 6-phosphate <=> D-Fructose 6-phosphate  (chloroplast)
   Genes: Potri.004G099100 or Potri.017G115500
   Note: Evidence and GPR from Uniprot or BRENDA
Subsystem: MetaCyc:mannitol biosynthesis

1. D-mannose-6-phosphate aldose-ketose-isomerase, EC 5.3.1.8
   2 H+, proton + D-Mannose 6-phosphate <=> D-Fructose 6-phosphate  (chloroplast)
   Genes: Potri.004G099100 or Potri.017G115500
   Note: Evidence and GPR from Uniprot or BRENDA
Subsystem: MetaCyc:mannitol degradation II

1. ATP:glycerol 3-phosphotransferase, EC 2.7.1.30
   Adenosine 5-triphosphate + Glycerol <=> Adenosine 5-diphosphate + H+, proton + sn-Glycerol 3-phosphate  (chloroplast)
   Genes: Potri.009G122300 or Potri.003G030900
   Note: Evidence and GPR from Uniprot or BRENDA
Subsystem: MetaCyc:glycerol degradation I

1. L-serine:pyruvate aminotransferase, EC 2.6.1.51
   Pyruvate + Serine + H+, proton <=> L-Alanine + Hydroxypyruvate  (chloroplast)
   Genes: Potri.001G253300 or Potri.009G047700
   Note: Evidence and GPR from Uniprot or BRENDA
Subsystem: MetaCyc:L-serine biosynthesis II

1. L-threonine acetaldehyde-lyase (glycine-forming), EC 4.1.2.48, 4.1.2.5
   L-Threonine <=> Glycine + Acetaldehyde  (chloroplast)
   Genes: Potri.013G046400 or Potri.019G018500
   Note: Evidence and GPR from Uniprot or BRENDA
Subsystem: MetaCyc:glycine biosynthesis